SRR9274780.asm1 (Gibbons-Lab/2021_microbiome_course_data): Citric Acid Cycle
Organism: an organism or community that the file does not name
15 reactions and 15 genes.
The model file names no subsystems; reactions are grouped by the subsystem or pathway that their identifiers have in BiGG, VMH, KEGG or MetaCyc, so a group may be only a fragment of its pathway.

- Flavin adenine dinucleotide reduced + Fumarate → Flavin adenine dinucleotide oxidized + Succinate in the cytosol. FRD (EC 1.3.5.1), encoded by k141_63_229.
- ATP + Coenzyme A + Succinate ⇌ ADP + Phosphate + Succinyl-CoA in the cytosol. Succinyl-CoA synthetase (ADP-forming) (EC 6.2.1.5), encoded by k141_63_276.
- Fumarate + Menaquinol 8 → Menaquinone 8 + Succinate in the cytosol. Fumarate reductase, encoded by k141_63_229.
- 2-Demethylmenaquinol 8 + Fumarate → 2-Demethylmenaquinone 8 + Succinate in the cytosol. Fumarate reductase (EC 1.3.99.1), encoded by k141_63_229.
- Fumarate + H2O ⇌ L-Malate in the cytosol. Fumarase (EC 4.2.1.2), encoded by k141_29_178 or k141_83_36.
- L-Malate + Nicotinamide adenine dinucleotide ⇌ H+ + Nicotinamide adenine dinucleotide - reduced + Oxaloacetate in the cytosol. Malate dehydrogenase (EC 1.1.1.299, 1.1.1.37), encoded by k141_11_31.
- Acetyl-CoA + H2O + Oxaloacetate → Citrate + Coenzyme A + H+ in the cytosol. Citrate synthase (EC 2.3.3.1, 2.3.3.16, 2.3.3.3), encoded by k141_29_278.
- Citrate ⇌ Isocitrate in the cytosol. Aconitate hydratase (EC 4.2.1.3), encoded by k141_29_276 or (k141_122_4 and k141_122_5).
- Cis-Aconitate + H2O ⇌ Isocitrate in the cytosol. Aconitase (half-reaction B, Isocitrate hydro-lyase) (EC 4.2.1.3), encoded by k141_29_276.
- Isocitrate + Nicotinamide adenine dinucleotide phosphate ⇌ 2-Oxoglutarate + CO2 + Nicotinamide adenine dinucleotide phosphate - reduced in the cytosol. Isocitrate dehydrogenase (NADP) (EC 1.1.1.42), encoded by k141_29_277.
- 2-Oxoglutarate + Coenzyme A + Nicotinamide adenine dinucleotide → CO2 + Nicotinamide adenine dinucleotide - reduced + Succinyl-CoA in the cytosol. 2-Oxogluterate dehydrogenase (EC 1.2.1.52, 1.2.4.2, 1.8.1.4, 2.3.1.61), encoded by k141_63_224.
- 2-Oxoglutarate + Coenzyme A + 2 Oxidized ferredoxin → CO2 + 2 Reduced ferredoxin + H+ + Succinyl-CoA in the cytosol. MNXR84838, encoded by k141_63_97 and k141_63_98.
- 2-Oxoglutarate + H+ → CO2 + Succinic semialdehyde in the cytosol. 2 oxoglutarate decarboxylase (EC 4.1.1.71), encoded by k141_73_128.
- Citrate ⇌ Cis-Aconitate + H2O in the cytosol. Aconitase (half-reaction A, Citrate hydro-lyase) (EC 4.2.1.3), encoded by k141_29_276.
- Flavin adenine dinucleotide reduced + Fumarate → Flavin adenine dinucleotide oxidized + Succinate in the cytosol. Succinate dehydrogenase (EC 1.3.5.1), encoded by k141_39_57 or k141_63_229.